Nucleotide Salvage Pathway in Dysgonomonas mossii DSM 22836
Subsystem of EMBL GEMs Dysgonomonas mossii DSM 22836, a genome-scale metabolic model of Dysgonomonas mossii DSM 22836. It holds 90 reactions and 36 genes.
The model file names no subsystems; reactions are grouped by the subsystem or pathway that their identifiers have in BiGG, VMH, KEGG or MetaCyc, so a group may be only a fragment of its pathway.

- AMP + ATP ⇌ 2 ADP in the cytosol. Adenylate kinase (EC 2.7.4.3), encoded by HMPREF9456_RS03205 [WP_006842018_1].
- AMP + GTP ⇌ ADP + GDP in the cytosol. Adentylate kinase (GTP) (EC 2.7.4.4), encoded by gmk [WP_006841696_1] or HMPREF9456_RS03205 [WP_006842018_1].
- ATP → CAMP + Diphosphate in the cytosol. Adenylate cyclase (EC 4.6.1.1), no gene assigned.
- CAMP + H2O → AMP + H+ in the cytosol. 3',5'-cyclic-nucleotide phosphodiesterase (EC 3.1.4.53), encoded by HMPREF9456_RS06620 [WP_006842718_1].
- AMP + H2O → Adenine + Alpha-D-Ribose 5-phosphate in the cytosol. AMP nucleosidase (EC 3.2.2.4), encoded by HMPREF9456_RS04810 [WP_006842341_1].
- Adenine + 5-Phospho-alpha-D-ribose 1-diphosphate → AMP + Diphosphate in the cytosol. Adenine phosphoribosyltransferase (EC 2.4.2.8), encoded by HMPREF9456_RS01200 [WP_006841617_1].
- Adenosine + Phosphate ⇌ Adenine + Alpha-D-Ribose 1-phosphate in the cytosol. Purine-nucleoside phosphorylase (Adenosine) (EC 2.4.2.1), encoded by HMPREF9456_RS01060 [WP_006841588_1].
- Deoxyadenosine + Phosphate ⇌ 2-Deoxy-D-ribose 1-phosphate + Adenine in the cytosol. Purine-nucleoside phosphorylase (Deoxyadenosine) (EC 2.4.2.1), encoded by HMPREF9456_RS01060 [WP_006841588_1].
- Deoxyuridine + Phosphate ⇌ 2-Deoxy-D-ribose 1-phosphate + Uracil in the cytosol. Deoxyuridine phosphorylase (EC 2.4.2.4), encoded by HMPREF9456_RS01060 [WP_006841588_1].
- Deoxyguanosine + Phosphate ⇌ 2-Deoxy-D-ribose 1-phosphate + Guanine in the cytosol. Purine-nucleoside phosphorylase (Deoxyguanosine) (EC 2.4.2.4), encoded by HMPREF9456_RS01060 [WP_006841588_1].
- Deoxyinosine + Phosphate ⇌ 2-Deoxy-D-ribose 1-phosphate + Hypoxanthine in the cytosol. Purine-nucleoside phosphorylase (Deoxyinosine) (EC 2.4.2.4), encoded by HMPREF9456_RS01060 [WP_006841588_1].
- Phosphate + Thymidine ⇌ 2-Deoxy-D-ribose 1-phosphate + Thymine in the cytosol. Thymidine phosphorylase (EC 2.4.2.4), no gene assigned.
- Hypoxanthine + 5-Phospho-alpha-D-ribose 1-diphosphate → IMP + Diphosphate in the cytosol. Hypoxanthine phosphoribosyltransferase (Hypoxanthine) (EC 2.4.2.8), encoded by hpt [WP_006842019_1].
- H2O + IMP → Inosine + Phosphate in the cytosol. 5'-nucleotidase (IMP) (EC 3.1.3.5), encoded by surE [WP_006843511_1].
- Inosine + Phosphate ⇌ Hypoxanthine + Alpha-D-Ribose 1-phosphate in the cytosol. Purine-nucleoside phosphorylase (Inosine) (EC 2.4.2.15), encoded by HMPREF9456_RS01060 [WP_006841588_1].
- Guanosine + Phosphate ⇌ Guanine + Alpha-D-Ribose 1-phosphate in the cytosol. Purine-nucleoside phosphorylase (Guanosine) (EC 2.4.2.15), encoded by HMPREF9456_RS01060 [WP_006841588_1].
- Guanine + 5-Phospho-alpha-D-ribose 1-diphosphate → GMP + Diphosphate in the cytosol. Guanine phosphoribosyltransferase (EC 2.4.2.8), encoded by HMPREF9456_RS01200 [WP_006841617_1].
- ATP + GMP ⇌ ADP + GDP in the cytosol. Guanylate kinase (GMP:ATP) (EC 2.7.4.8), encoded by gmk [WP_006841696_1].
- GMP + H2O → Guanosine + Phosphate in the cytosol. 5'-nucleotidase (GMP) (EC 3.1.3.5), encoded by surE [WP_006843511_1].
- Phosphate + Xanthosine ⇌ Alpha-D-Ribose 1-phosphate + Xanthine in the cytosol. Purine-nucleoside phosphorylase (Xanthosine) (EC 2.4.2.1), encoded by HMPREF9456_RS01060 [WP_006841588_1].
- Phosphate + Uridine ⇌ Alpha-D-Ribose 1-phosphate + Uracil in the cytosol. Pyrimidine-nucleoside phosphorylase (uracil) (EC 2.4.2.3), encoded by HMPREF9456_RS00565 [WP_006841488_1].
- 5-Phospho-alpha-D-ribose 1-diphosphate + Uracil → Diphosphate + UMP in the cytosol. Uracil phosphoribosyltransferase (EC 2.4.2.9), encoded by upp [WP_006843302_1].
- H2O + UMP → Phosphate + Uridine in the cytosol. 5'-nucleotidase (UMP) (EC 3.1.3.5), encoded by HMPREF9456_RS03450 [WP_006842068_1] or surE [WP_006843511_1].
- ATP + Uridine → ADP + H+ + UMP in the cytosol. Uridine kinase  ATPUridine (EC 2.7.1.48), encoded by HMPREF9456_RS12125 [WP_006843828_1].
- ATP + UMP ⇌ ADP + UDP in the cytosol. UMP kinase (EC 2.7.4.4), encoded by pyrH [WP_006843276_1] or cmk [WP_006844468_1].
- GTP + Uridine → GDP + H+ + UMP in the cytosol. Uridine kinase (GTP:Uridine) (EC 2.7.1.48), encoded by HMPREF9456_RS12125 [WP_006843828_1].
- 5-Phospho-alpha-D-ribose 1-diphosphate + Xanthine → Diphosphate + Xanthosine 5'-phosphate in the cytosol. Xanthine phosphoribosyltransferase (EC 2.4.2.8), encoded by xpt [WP_006841548_1].
- H2O + Xanthosine 5'-phosphate → Phosphate + Xanthosine in the cytosol. 5'-nucleotidase (XMP) (EC 3.1.3.5), encoded by surE [WP_006843511_1].
- 2 ATP + H+ → P1,P4-Bis(5'-adenosyl) tetraphosphate + Diphosphate in the cytosol. Ap4A synthetase (EC 2.7.7), encoded by lysS [WP_006841899_1].
- P1,P4-Bis(5'-adenosyl) tetraphosphate + H2O → 2 ADP + 2 H+ in the cytosol. Ap4A hydrolase (EC 3.6.1.41), no gene assigned.
- ATP + H+ + H2O → ITP + Ammonium in the cytosol. ATP amine hydrolysis (spontaneous) (EC 3.5.4.18), spontaneous (no gene).
- AMP + ITP ⇌ ADP + IDP in the cytosol. Adentylate kinase (ITP), encoded by HMPREF9456_RS03205 [WP_006842018_1].
- H2O + ITP → H+ + IDP + Phosphate in the cytosol. Nucleoside-triphosphatase (ITP) (EC 3.6.1.5), encoded by rsgA [WP_006843273_1].
- H2O + ITP → H+ + IMP + Diphosphate in the cytosol. Nucleoside triphosphate pyrophosphorylase (itp) (EC 3.6.1.8), encoded by HMPREF9456_RS07785 [WP_006842950_1] or mazG [WP_026177022_1].
- Cytosine + H+ + H2O → Ammonium + Uracil in the cytosol. Cytosine deaminase (EC 3.5.4.1), encoded by HMPREF9456_RS09810 [WP_006843359_1].
- ATP + CMP ⇌ ADP + CDP in the cytosol. Cytidylate kinase (CMP) (EC 2.7.4.25), encoded by cmk [WP_006844468_1].
- ATP + CDP ⇌ ADP + CTP in the cytosol. Nucleoside-diphosphate kinase (ATP:CDP) (EC 2.7.4.6), encoded by ndk [WP_006842073_1].
- CTP + H2O → CDP + H+ + Phosphate in the cytosol. Nucleoside-triphosphatase (CTP) (EC 3.6.1.5), encoded by HMPREF9456_RS07785 [WP_006842950_1] or rsgA [WP_006843273_1].
- CDP + Reduced thioredoxin → DCDP + H2O + Oxidized thioredoxin in the cytosol. Ribonucleoside-diphosphate reductase (CDP) (EC 1.17.4.1), encoded by trxA [WP_006842820_1] or HMPREF9456_RS09665 [WP_006843330_1] or trxA [WP_006843606_1].
- ATP + DCMP ⇌ ADP + DCDP in the cytosol. Cytidylate kinase (dCMP) (EC 2.7.4.25), encoded by cmk [WP_006844468_1].
- ATP + DCDP ⇌ ADP + DCTP in the cytosol. Nucleoside-diphosphate kinase (ATP:dCDP) (EC 2.7.4.6), encoded by ndk [WP_006842073_1].
- DCTP + H+ + H2O → DUTP + Ammonium in the cytosol. DCTP deaminase (EC 3.5.4.13), encoded by dcd [WP_006841880_1].
- DUTP + H2O → DUMP + H+ + Diphosphate in the cytosol. DUTP diphosphatase (EC 3.6.1.23), encoded by dut [WP_006843835_1] or mazG [WP_026177022_1].
- DUMP + H2O → Deoxyuridine + Phosphate in the cytosol. 5'-nucleotidase (dUMP) (EC 3.1.3.89), encoded by HMPREF9456_RS03450 [WP_006842068_1] or surE [WP_006843511_1].
- DUMP + 5,10-Methylenetetrahydrofolate → 7,8-Dihydrofolate + DTMP in the cytosol. Thymidylate synthase (EC 2.1.1.45), encoded by HMPREF9456_RS07820 [WP_006842957_1].
- ATP + DTMP ⇌ ADP + DTDP in the cytosol. DTMP kinase (EC 2.7.4.9), no gene assigned.
- ATP + DTDP ⇌ ADP + DTTP in the cytosol. Nucleoside-diphosphate kinase (ATP:dTDP) (EC 2.7.4.6), encoded by ndk [WP_006842073_1].
- DTTP + H2O → DTMP + H+ + Diphosphate in the cytosol. Nucleoside triphosphate pyrophosphorylase (dttp) (EC 3.6.1.19), encoded by mazG [WP_026177022_1].
- DTMP + H2O → Phosphate + Thymidine in the cytosol. 5'-nucleotidase (dTMP) (EC 3.1.3.89), encoded by HMPREF9456_RS03450 [WP_006842068_1] or surE [WP_006843511_1].
- ATP + DUMP ⇌ ADP + DUDP in the cytosol. Uridylate kinase (dUMP) (EC 2.7.4.9), encoded by pyrH [WP_006843276_1] or cmk [WP_006844468_1].
- ATP + DUDP ⇌ ADP + DUTP in the cytosol. Nucleoside-diphosphate kinase (ATP:dUDP) (EC 2.7.4.6), encoded by ndk [WP_006842073_1].
- DCTP + H2O → DCMP + H+ + Diphosphate in the cytosol. Nucleoside triphosphate pyrophosphorylase (dctp) (EC 3.6.1.65), encoded by HMPREF9456_RS14965 [WP_006844403_1] or mazG [WP_026177022_1].
- DCMP + H2O → Deoxycytidine + Phosphate in the cytosol. 5'-nucleotidase (dCMP) (EC 3.1.3.89), encoded by surE [WP_006843511_1].
- Deoxycytidine + H+ + H2O → Deoxyuridine + Ammonium in the cytosol. Deoxycytidine deaminase (EC 3.5.4.5), encoded by cdd [WP_006842371_1].
- CTP + H2O → CMP + H+ + Diphosphate in the cytosol. Nucleoside triphosphate pyrophosphorylase (ctp) (EC 3.6.1.8), encoded by HMPREF9456_RS14965 [WP_006844403_1] or mazG [WP_026177022_1].
- CTP + Reduced thioredoxin → DCTP + H2O + Oxidized thioredoxin in the cytosol. Ribonucleoside triphosphate reductase  CTP (EC 1.17.4.2), encoded by HMPREF9456_RS02560 [WP_006841890_1].
- 2 GTP → 2 Diphosphate + Cyclic diguanosine monophosphate in the cytosol. Diguanylate cyclase, encoded by WP_006842482.1 or HMPREF9456_RS07410 [WP_006842878_1] or WP_006843565.1 or HMPREF9456_RS11295 [WP_006843665_1].
- GTP + H+ + H2O → Ammonium + XTP in the cytosol. GTP amine hydrolysis (spontaneous), spontaneous (no gene).
- H2O + XTP → H+ + Diphosphate + Xanthosine 5'-phosphate in the cytosol. Nucleoside triphosphate pyrophosphorylase (xtp) (EC 3.6.1.66), encoded by HMPREF9456_RS07785 [WP_006842950_1].
- H2O + 5-Phosphoguanylyl(3->5)guanosine → 2 GMP + H+ in the cytosol. Linear diguanylate phosphodiesterase, no gene assigned.
- ATP + GDP ⇌ ADP + GTP in the cytosol. Nucleoside-diphosphate kinase (ATP:GDP) (EC 2.7.4.6), encoded by ndk [WP_006842073_1].
- ATP + UDP ⇌ ADP + UTP in the cytosol. Nucleoside-diphosphate kinase (ATP:UDP) (EC 2.7.4.6), encoded by ndk [WP_006842073_1].
- H2O + UTP → H+ + Diphosphate + UMP in the cytosol. Nucleoside triphosphate pyrophosphorylase (utp) (EC 3.6.1.8), encoded by mazG [WP_026177022_1].
- Reduced thioredoxin + UTP → DUTP + H2O + Oxidized thioredoxin in the cytosol. Ribonucleoside triphosphate reductase  UTP (EC 1.17.4.2), encoded by HMPREF9456_RS02560 [WP_006841890_1].
- ATP + H+ + Nicotinate D-ribonucleotide ⇌ Deamino-NAD+ + Diphosphate in the cytosol. Nicotinate-nucleotide adenylyltransferase (EC 2.7.7.18), encoded by nadD [WP_006841695_1].
- CMP + H2O → Cytidine + Phosphate in the cytosol. 5'-nucleotidase (CMP) (EC 3.1.3.91), encoded by surE [WP_006843511_1].
- Cytidine + H+ + H2O → Ammonium + Uridine in the cytosol. Cytidine deaminase (EC 3.5.4.5), encoded by cdd [WP_006842371_1].
- Cytidine + GTP → CMP + GDP + H+ in the cytosol. Cytidine kinase (GTP) (EC 2.7.1.48), encoded by HMPREF9456_RS12125 [WP_006843828_1].
- AMP + H2O → Adenosine + Phosphate in the cytosol. 5'-nucleotidase (AMP) (EC 3.1.3.5), encoded by surE [WP_006843511_1].
- Adenosine + ATP → ADP + AMP + H+ in the cytosol. Adenosine kinase (EC 2.7.1.74), encoded by HMPREF9456_RS03205 [WP_006842018_1].
- GTP + H2O → GDP + H+ + Phosphate in the cytosol. Nucleoside-triphosphatase (GTP) (EC 3.6.5.6), encoded by HMPREF9456_RS07785 [WP_006842950_1] or rsgA [WP_006843273_1].
- GTP + H2O → GMP + H+ + Diphosphate in the cytosol. Nucleoside triphosphate pyrophosphorylase (gtp) (EC 3.6.1.8), encoded by mazG [WP_026177022_1].
- ATP + H2O → AMP + H+ + Diphosphate in the cytosol. Nucleoside triphosphate pyrophosphorylase (atp) (EC 3.6.1.8), encoded by mazG [WP_026177022_1].
- ADP + Reduced thioredoxin → DADP + H2O + Oxidized thioredoxin in the cytosol. Ribonucleoside-diphosphate reductase (ADP) (EC 1.17.4.1), encoded by trxA [WP_006842820_1] or HMPREF9456_RS09665 [WP_006843330_1] or trxA [WP_006843606_1].
- ATP + DAMP ⇌ ADP + DADP in the cytosol. Deoxyadenylate kinase (EC 2.7.4.3), encoded by HMPREF9456_RS02735 [WP_006841925_1] or HMPREF9456_RS03205 [WP_006842018_1].
- ATP + DADP ⇌ ADP + DATP in the cytosol. Nucleoside-diphosphate kinase (ATP:dADP) (EC 2.7.4.6), encoded by ndk [WP_006842073_1].
- DATP + H+ + H2O → DITP + Ammonium in the cytosol. DATP amine hydrolysis (spontaneous), spontaneous (no gene).
- DITP + H2O → DIMP + H+ + Diphosphate in the cytosol. Nucleoside triphosphate pyrophosphorylase (ditp) (EC 3.6.1.66), encoded by HMPREF9456_RS07785 [WP_006842950_1] or mazG [WP_026177022_1].
- DIMP + H2O → Deoxyinosine + Phosphate in the cytosol. 5'-nucleotidase (dIMP), encoded by surE [WP_006843511_1].
- DATP + H2O → DAMP + H+ + Diphosphate in the cytosol. Nucleoside triphosphate pyrophosphorylase (datp) (EC 3.6.1.19), encoded by mazG [WP_026177022_1].
- DAMP + H2O → Deoxyadenosine + Phosphate in the cytosol. 5'-nucleotidase (dAMP) (EC 3.1.3.89), encoded by surE [WP_006843511_1].
- GDP + Reduced thioredoxin → DGDP + H2O + Oxidized thioredoxin in the cytosol. Ribonucleoside-diphosphate reductase (GDP) (EC 1.17.4.1), encoded by trxA [WP_006842820_1] or HMPREF9456_RS09665 [WP_006843330_1] or trxA [WP_006843606_1].
- ATP + DGMP ⇌ ADP + DGDP in the cytosol. Deoxyguanylate kinase (dGMP:ATP) (EC 2.7.4.8), encoded by gmk [WP_006841696_1].
- ATP + DGDP ⇌ ADP + DGTP in the cytosol. Nucleoside-diphosphate kinase (ATP:dGDP) (EC 2.7.4.6), encoded by ndk [WP_006842073_1].
- DGTP + H2O → DGMP + H+ + Diphosphate in the cytosol. Nucleoside triphosphate pyrophosphorylase (dgtp) (EC 3.6.1.19), encoded by mazG [WP_026177022_1].
- DGMP + H2O → Deoxyguanosine + Phosphate in the cytosol. 5'-nucleotidase (dGMP) (EC 3.1.3.89), encoded by surE [WP_006843511_1].
- DGTP + H2O → Deoxyguanosine + Inorganic triphosphate in the cytosol. Nucleoside triphosphate tripolyhydrolase (EC 3.1.5.1), encoded by HMPREF9456_RS07505 [WP_006842897_1].
- Reduced thioredoxin + UDP → DUDP + H2O + Oxidized thioredoxin in the cytosol. Ribonucleoside-diphosphate reductase (UDP) (EC 1.17.4.1), encoded by trxA [WP_006842820_1] or HMPREF9456_RS09665 [WP_006843330_1] or trxA [WP_006843606_1].
- ATP + Reduced thioredoxin → DATP + H2O + Oxidized thioredoxin in the cytosol. Ribonucleoside triphosphate reductase  ATP (EC 1.17.4.2), encoded by HMPREF9456_RS02560 [WP_006841890_1].
- GTP + Reduced thioredoxin → DGTP + H2O + Oxidized thioredoxin in the cytosol. Ribonucleoside triphosphate reductase  GTP (EC 1.17.4.2), encoded by HMPREF9456_RS02560 [WP_006841890_1].

Genes: HMPREF9456_RS03205, gmk, HMPREF9456_RS01200, HMPREF9456_RS04810, lysS, HMPREF9456_RS09810, cdd, HMPREF9456_RS12125, cmk, HMPREF9456_RS02735, dcd, WP_006842482.1, HMPREF9456_RS07410, WP_006843565.1, HMPREF9456_RS11295, HMPREF9456_RS01060, dut, mazG, hpt, ndk, nadD, HMPREF9456_RS03450, surE, rsgA, HMPREF9456_RS07785, HMPREF9456_RS14965, HMPREF9456_RS07505, HMPREF9456_RS06620, HMPREF9456_RS00565, trxA, HMPREF9456_RS09665, HMPREF9456_RS02560, HMPREF9456_RS07820, pyrH, upp, xpt